Model Exported from COBRA Toolbox (hongzhonglu/yeast_GEM_multi_omics_analysis): Transport [c, n]
Organism: Saccharomyces cerevisiae S288C
49 reactions.

reaction | equation | compartment | EC | gene rule | PMID
1D-myo-inositol 1,3,4,5,6-pentakisphosphate diffusion | myo-inositol 1,3,4,5,6-pentakisphosphate (s_1156) <-> myo-inositol 1,3,4,5,6-pentakisphosphate (s_1157) | cytoplasm | - | - | -
2-oxoglutarate transport | 2-oxoglutarate (s_0180) <-> 2-oxoglutarate (s_0183) | cytoplasm | - | - | -
acetate transport | acetate (s_0362) <-> acetate (s_0366) | cytoplasm | - | - | -
acetyl-CoA transport | acetyl-CoA (s_0373) <-> acetyl-CoA (s_0377) | cytoplasm | - | - | -
ADP transport | ADP (s_0394) <-> ADP (s_0398) | cytoplasm | - | - | -
AMP transport | AMP (s_0425) <-> AMP (s_0423) | cytoplasm | - | - | -
ATP diffusion | ATP (s_0434) <-> ATP (s_0438) | cytoplasm | - | - | -
bicarbonate transport | bicarbonate (s_0445) <-> bicarbonate (s_0448) | cytoplasm | - | - | -
CDP transport | CDP (s_0467) <-> CDP (s_0468) | cytoplasm | - | - | -
CO2 transport | CO2 (s_0461) <-> CO2 (s_0456) | cytoplasm | - | - | -
coenzyme A transport | CoA (s_0529) <-> CoA (s_0533) | cytoplasm | - | - | -
dADP transport | dADP (s_0582) <-> dADP (s_0583) | cytoplasm | - | - | -
dCDP transport | dCDP (s_0587) <-> dCDP (s_0588) | cytoplasm | - | - | -
deamino-NAD+ diffusion | deamido-NAD(+) (s_0591) <-> deamido-NAD(+) (s_0593) | cytoplasm | - | - | -
dGDP transport | dGDP (s_0613) <-> dGDP (s_0614) | cytoplasm | - | - | -
dUDP diffusion | dUDP (s_0652) <-> dUDP (s_0653) | cytoplasm | - | - | -
dUMP transport | dUMP (s_0654) <-> dUMP (s_0655) | cytoplasm | - | - | -
GDP transport | GDP (s_0739) <-> GDP (s_0742) | cytoplasm | - | - | -
H+ diffusion | H+ (s_0794) <-> H+ (s_0800) | cytoplasm | - | - | -
hydrogen peroxide transport | hydrogen peroxide (s_0837) <-> hydrogen peroxide (s_0839) | cytoplasm | - | - | -
inositol hexakisphosphate transport | myo-inositol hexakisphosphate (s_1158) <-> myo-inositol hexakisphosphate (s_1159) | cytoplasm | - | - | -
L-glutamate transport | L-glutamate (s_0991) <-> L-glutamate (s_0994) | cytoplasm | - | - | -
L-glutamine transport | L-glutamine (s_0999) <-> L-glutamine (s_1001) | cytoplasm | - | - | -
nicotinamide diffusion | nicotinamide (s_1216) <-> nicotinamide (s_1217) | cytoplasm | - | - | -
NMN transport | NMN (s_1224) <-> NMN (s_1227) | cytoplasm | - | - | -
UMP transport | UMP (s_1545) <-> UMP (s_1548) | cytoplasm | - | - | -
water diffusion | H2O (s_0803) <-> H2O (s_0808) | cytoplasm | - | - | -
1-phosphatidyl-1D-myo-inositol 4,5-bisphosphate (1-16:0, 2-16:1) transport, nucleus-cytoplasm | 1-phosphatidyl-1D-myo-inositol 4,5-bisphosphate (1-16:0, 2-16:1) (s_3400) <-> 1-phosphatidyl-1D-myo-inositol 4,5-bisphosphate (1-16:0, 2-16:1) (s_3496) | cytoplasm | - | - | -
1-phosphatidyl-1D-myo-inositol 4,5-bisphosphate (1-16:1, 2-16:1) transport, nucleus-cytoplasm | 1-phosphatidyl-1D-myo-inositol 4,5-bisphosphate (1-16:1, 2-16:1) (s_3401) <-> 1-phosphatidyl-1D-myo-inositol 4,5-bisphosphate (1-16:1, 2-16:1) (s_3499) | cytoplasm | - | - | -
1-phosphatidyl-1D-myo-inositol 4,5-bisphosphate (1-18:0, 2-16:1) transport, nucleus-cytoplasm | 1-phosphatidyl-1D-myo-inositol 4,5-bisphosphate (1-18:0, 2-16:1) (s_3402) <-> 1-phosphatidyl-1D-myo-inositol 4,5-bisphosphate (1-18:0, 2-16:1) (s_3501) | cytoplasm | - | - | -
1-phosphatidyl-1D-myo-inositol 4,5-bisphosphate (1-18:1, 2-16:1) transport, nucleus-cytoplasm | 1-phosphatidyl-1D-myo-inositol 4,5-bisphosphate (1-18:1, 2-16:1) (s_3403) <-> 1-phosphatidyl-1D-myo-inositol 4,5-bisphosphate (1-18:1, 2-16:1) (s_3503) | cytoplasm | - | - | -
1-phosphatidyl-1D-myo-inositol 4,5-bisphosphate (1-16:0, 2-18:1) transport, nucleus-cytoplasm | 1-phosphatidyl-1D-myo-inositol 4,5-bisphosphate (1-16:0, 2-18:1) (s_3404) <-> 1-phosphatidyl-1D-myo-inositol 4,5-bisphosphate (1-16:0, 2-18:1) (s_3505) | cytoplasm | - | - | -
1-phosphatidyl-1D-myo-inositol 4,5-bisphosphate (1-16:1, 2-18:1) transport, nucleus-cytoplasm | 1-phosphatidyl-1D-myo-inositol 4,5-bisphosphate (1-16:1, 2-18:1) (s_3405) <-> 1-phosphatidyl-1D-myo-inositol 4,5-bisphosphate (1-16:1, 2-18:1) (s_3507) | cytoplasm | - | - | -
1-phosphatidyl-1D-myo-inositol 4,5-bisphosphate (1-18:0, 2-18:1) transport, nucleus-cytoplasm | 1-phosphatidyl-1D-myo-inositol 4,5-bisphosphate (1-18:0, 2-18:1) (s_3406) <-> 1-phosphatidyl-1D-myo-inositol 4,5-bisphosphate (1-18:0, 2-18:1) (s_3509) | cytoplasm | - | - | -
1-phosphatidyl-1D-myo-inositol 4,5-bisphosphate (1-18:1, 2-18:1) transport, nucleus-cytoplasm | 1-phosphatidyl-1D-myo-inositol 4,5-bisphosphate (1-18:1, 2-18:1) (s_3407) <-> 1-phosphatidyl-1D-myo-inositol 4,5-bisphosphate (1-18:1, 2-18:1) (s_3511) | cytoplasm | - | - | -
diglyceride (1-16:0, 2-16:1) transport, nucleus-cytoplasm | diglyceride (1-16:0, 2-16:1) (s_3513) <-> diglyceride (1-16:0, 2-16:1) (s_3497) | cytoplasm | - | - | -
diglyceride (1-16:1, 2-16:1) transport, nucleus-cytoplasm | diglyceride (1-16:1, 2-16:1) (s_3514) <-> diglyceride (1-16:1, 2-16:1) (s_3500) | cytoplasm | - | - | -
diglyceride (1-18:0, 2-16:1) transport, nucleus-cytoplasm | diglyceride (1-18:0, 2-16:1) (s_3515) <-> diglyceride (1-18:0, 2-16:1) (s_3502) | cytoplasm | - | - | -
diglyceride (1-18:1, 2-16:1) transport, nucleus-cytoplasm | diglyceride (1-18:1, 2-16:1) (s_3516) <-> diglyceride (1-18:1, 2-16:1) (s_3504) | cytoplasm | - | - | -
diglyceride (1-16:0, 2-18:1) transport, nucleus-cytoplasm | diglyceride (1-16:0, 2-18:1) (s_3517) <-> diglyceride (1-16:0, 2-18:1) (s_3506) | cytoplasm | - | - | -
diglyceride (1-16:1, 2-18:1) transport, nucleus-cytoplasm | diglyceride (1-16:1, 2-18:1) (s_3518) <-> diglyceride (1-16:1, 2-18:1) (s_3508) | cytoplasm | - | - | -
diglyceride (1-18:0, 2-18:1) transport, nucleus-cytoplasm | diglyceride (1-18:0, 2-18:1) (s_3519) <-> diglyceride (1-18:0, 2-18:1) (s_3510) | cytoplasm | - | - | -
diglyceride (1-18:1, 2-18:1) transport, nucleus-cytoplasm | diglyceride (1-18:1, 2-18:1) (s_3520) <-> diglyceride (1-18:1, 2-18:1) (s_3512) | cytoplasm | - | - | -
ADP-ribose transport | ADP-ribose (s_3761) <-> ADP-ribose (s_0402) | cytoplasm | - | - | -
UDP transport | UDP (s_1538) <-> UDP (s_1540) | cytoplasm | - | - | -
TRX1 disulphide transport | TRX1 disulphide (s_1620) <-> TRX1 disulphide (s_1622) | cytoplasm | - | - | -
(R)-acetoin transport | (R)-acetoin (s_0020) + H+ (s_0794) <-> H+ (s_0800) + (R)-acetoin (s_3751) | cytoplasm | - | - | -
S-adenosyl-L-methionine transport | S-adenosyl-L-methionine (s_1416) <-> S-adenosyl-L-methionine (s_3818) | cytoplasm | - | - | -
polyphosphate transport, c-n | H+ (s_0794) + polyphosphate (s_4018) <-> H+ (s_0800) + polyphosphate (s_4292) | cytoplasm | - | - | -